Selenocompound metabolism in Dehalococcoides mccartyi BTF08
Subsystem of Path2Models BMID000000142078, a genome-scale metabolic model of Dehalococcoides mccartyi BTF08. It holds 3 reactions and 2 genes.
The model assigns no subsystems; reactions are grouped by the KEGG pathway of their KEGG reaction, so a group may be only a fragment of its pathway. Arrows are two-way because the pipeline did not curate directions.

- 2 H(+) + 3 H2O + 3 NADP(+) + hydrogen selenide <=> 5 H(+) + selenous acid + 3 NADPH in the intracellular. Hydrogen selenide:NADP+ oxidoreductase (EC 1.8.1.2, 1.8.1.9), encoded by btf_505. KEGG R03596.
- diphosphate(3-) + AMP + Sem-tRNA(Met) <=> L-selenomethionine + ATP + tRNA(Met) in the intracellular. Selenomethionine:tRNAMet ligase (AMP-forming) (EC 6.1.1.10), encoded by btf_355. KEGG R04773.
- 2 H2O + 2 NADP(+) + methylselenol <=> 2 H(+) + Methylselenic acid + 2 NADPH in the intracellular. methaneselenol:NADP+ oxidoreductase (EC 1.8.1.9), encoded by btf_505. KEGG R09372.

Genes: btf_505, btf_355